Model Exported from COBRA Toolbox (hongzhonglu/yeast_GEM_multi_omics_analysis): Starch and sucrose metabolism
Organism: Saccharomyces cerevisiae S288C
10 reactions and 23 genes.

reaction | equation | compartment | EC | gene rule | PMID
r_0005: 1,3-beta-glucan synthase | UDP-D-glucose => (1->3)-beta-D-glucan + H+ + UDP | cytoplasm | - | (RHO1 [YPR165W] and FKS1 [YLR342W]) or (RHO1 [YPR165W] and GSC2 [YGR032W]) or (RHO1 [YPR165W] and FKS3 [YMR306W]) | -
r_0006: 1,6-beta-glucan synthase | UDP-D-glucose => (1->6)-beta-D-glucan + H+ + UDP | cytoplasm | - | SKN1 [YGR143W] or KRE6 [YPR159W] | -
r_0193: alpha,alpha-trehalase | H2O + trehalose => 2 D-glucose | cytoplasm | - | ATH1 [YPR026W] or NTH2 [YBR001C] | -
r_0195: alpha,alpha-trehalose-phosphate synthase (UDP-forming) | D-glucose 6-phosphate + UDP-D-glucose => alpha,alpha-trehalose 6-phosphate + H+ + UDP | cytoplasm | - | (TPS1 [YBR126C] and TPS2 [YDR074W] and TSL1 [YML100W]) or (TPS1 [YBR126C] and TPS2 [YDR074W] and TPS3 [YMR261C]) | -
r_1051: trehalose-phosphatase | alpha,alpha-trehalose 6-phosphate + H2O => phosphate + trehalose | cytoplasm | - | (TPS1 [YBR126C] and TPS2 [YDR074W] and TSL1 [YML100W]) or (TPS1 [YBR126C] and TPS2 [YDR074W] and TPS3 [YMR261C]) | -
r_0194: alpha,alpha-trehalase | H2O + trehalose => 2 D-glucose | cytoplasm | - | NTH1 [YDR001C] | -
r_0370: exo-1,3-beta-glucan glucohydrase | (1->3)-beta-D-glucan + H2O => D-glucose | cytoplasm | - | EXG2 [YDR261C] or BGL2 [YGR282C] or EXG1 [YLR300W] or DSE4 [YNR067C] or SPR1 [YOR190W] | -
r_0510: glycogen (starch) synthase | UDP-D-glucose => glycogen + H+ + UDP | cytoplasm | - | (GSY1 [YFR015C] and GLG2 [YJL137C]) or (GSY1 [YFR015C] and GLG1 [YKR058W]) or (GLG2 [YJL137C] and GSY2 [YLR258W]) or (GLG1 [YKR058W] and GSY2 [YLR258W]) | -
r_0511: glycogen phosphorylase | glycogen + phosphate => D-glucose 1-phosphate | cytoplasm | - | GPH1 [YPR160W] | -
r_4378: alpha-glucosidase | H2O + 6-O-alpha-D-glucopyranosyl-D-fructofuranose => D-fructose + D-glucose | cytoplasm | - | - | -

Genes: RHO1, FKS1, GSC2, FKS3, SKN1, KRE6, ATH1, NTH2, NTH1, TPS1, TPS2, TSL1, TPS3, EXG2, BGL2, EXG1, DSE4, SPR1, GSY1, GLG2, GLG1, GSY2, GPH1